Hyphomicrobium-nitrativorans (paromita98/RECONSTRUCTION-OF-GENOME-SCALE-METABOLIC-MODEL): CDP-diacylglycerol biosynthesis II
Organism: Hyphomicrobium nitrativorans
34 reactions and 1 gene.

1. sn-Glycerol-3-phosphate:NAD+ 2-oxidoreductase (rxn00611_c0), EC 1.1.1.94
   H+ + NADH + Glycerone-phosphate → NAD + Glycerol-3-phosphate  (cytosol)
   Genes: NC_022997_1_263557_264549

2. sn-Glycerol-3-phosphate:NADP+ 2-oxidoreductase (rxn00612_c0), EC 1.1.1.94
   H+ + NADPH + Glycerone-phosphate → NADP + Glycerol-3-phosphate  (cytosol)
   Genes: NC_022997_1_263557_264549

3. Acyl-CoA:2-acyl-sn-glycerol-3-phosphate O-acyltransferase (rxn06141_c0), EC 2.3.1.51
   Acyl-CoA + 2-Acyl-sn-glycerol 3-phosphate → H+ + CoA + 1,2-diacyl-sn-glycerol 3-phosphate  (cytosol)

4. CTP:phosphatidate cytidyltransferase (rxn06043_c0), EC 2.7.7.41
   CTP + 1,2-diacyl-sn-glycerol 3-phosphate ⇌ H+ + PPi + CDP-diacylglycerol  (cytosol)

5. 1-tetradecanoyl-sn-glycerol 3-phosphate O-acyltransferase (n-C12:0) (rxn08083_c0), EC 2.3.1.51
   H+ + Dodecanoyl-ACP + 1-dodecanoyl-sn-glycerol 3-phosphate → ACP + 1,2-didodecanoyl-sn-glycerol 3-phosphate  (cytosol)

6. 1-tetradecanoyl-sn-glycerol 3-phosphate O-acyltransferase (n-C14:0) (rxn08084_c0), EC 2.3.1.51
   H+ + Myristoyl-ACP + 1-tetradecanoyl-sn-glycerol 3-phosphate ⇌ ACP + 1,2-ditetradecanoyl-sn-glycerol 3-phosphate  (cytosol)

7. CDP-diacylglycerol synthetase (n-C14:0) (rxn08307_c0), EC 2.7.7.41
   CTP + 1,2-ditetradecanoyl-sn-glycerol 3-phosphate → H+ + PPi + CDP-1,2-ditetradecanoylglycerol  (cytosol)

8. CDP-diacylglycerol synthetase (n-C12:0) (rxn08306_c0), EC 2.7.7.41
   CTP + 1,2-didodecanoyl-sn-glycerol 3-phosphate → H+ + PPi + CDP-1,2-didodecanoylglycerol  (cytosol)

9. 1-tetradec-7-enoyl-sn-glycerol 3-phosphate O-acyltransferase (n-C14:1) (rxn08085_c0), EC 2.3.1.51
   Tetradecenoyl-ACP + 1-tetradec-7-enoyl-sn-glycerol 3-phosphate → ACP + 1,2-ditetradec-7-enoyl-sn-glycerol 3-phosphate  (cytosol)

10. CDP-diacylglycerol synthetase (n-C14:1) (rxn08308_c0), EC 2.7.7.41
   CTP + 1,2-ditetradec-7-enoyl-sn-glycerol 3-phosphate → H+ + PPi + CDP-1,2-ditetradec-7-enoylglycerol  (cytosol)

11. 1-hexadecanoyl-sn-glycerol 3-phosphate O-acyltransferase (n-C16:0) (rxn08086_c0), EC 2.3.1.51
   Palmitoyl-ACP + 1-hexadecanoyl-sn-glycerol 3-phosphate → ACP + 1,2-dihexadecanoyl-sn-glycerol 3-phosphate  (cytosol)

12. CDP-diacylglycerol synthetase (n-C16:0) (rxn08309_c0), EC 2.7.7.41
   CTP + 1,2-dihexadecanoyl-sn-glycerol 3-phosphate → H+ + PPi + CDP-1,2-dihexadecanoylglycerol  (cytosol)

13. 1-hexadec-7-enoyl-sn-glycerol 3-phosphate O-acyltransferase (n-C16:1) (rxn08087_c0), EC 2.3.1.51
   Hexadecenoyl-ACP + 1-hexadec-9-enoyl-sn-glycerol 3-phosphate → ACP + 1,2-dihexadec-9-enoyl-sn-glycerol 3-phosphate  (cytosol)

14. CDP-diacylglycerol synthetase (n-C16:1) (rxn08310_c0), EC 2.7.7.41
   CTP + 1,2-dihexadec-9-enoyl-sn-glycerol 3-phosphate → H+ + PPi + CDP-1,2-dihexadec-9-enoylglycerol  (cytosol)

15. 1-octadecanoyl-sn-glycerol 3-phosphate O-acyltransferase (n-C18:0) (rxn08088_c0), EC 2.3.1.51
   H+ + Octadecanoyl-ACP + 1-octadecanoyl-sn-glycerol 3-phosphate → ACP + 1,2-dioctadecanoyl-sn-glycerol 3-phosphate  (cytosol)

16. CDP-diacylglycerol synthetase (n-C18:0) (rxn08311_c0), EC 2.7.7.41
   CTP + 1,2-dioctadecanoyl-sn-glycerol 3-phosphate → H+ + PPi + CDP-1,2-dioctadecanoylglycerol  (cytosol)

17. 1-octadec-7-enoyl-sn-glycerol 3-phosphate O-acyltransferase (n-C18:1) (rxn08089_c0), EC 2.3.1.51
   Octadecenoyl-ACP + 1-octadec-11-enoyl-sn-glycerol 3-phosphate → ACP + 1,2-dioctadec-11-enoyl-sn-glycerol 3-phosphate  (cytosol)

18. CDP-diacylglycerol synthetase (n-C18:1) (rxn08312_c0), EC 2.7.7.41
   CTP + 1,2-dioctadec-11-enoyl-sn-glycerol 3-phosphate → H+ + PPi + CDP-1,2-dioctadec-11-enoylglycerol  (cytosol)

19. palmitoyl-1-acylglycerol-3-phosphate O-acyltransferase (rxn10211_c0), EC 2.3.1.51
   Palmitoyl-CoA + 1-hexadecanoyl-sn-glycerol 3-phosphate → CoA + 1,2-dihexadecanoyl-sn-glycerol 3-phosphate  (cytosol)

20. myristoyl-1-acylglycerol-3-phosphate O-acyltransferase (rxn10212_c0), EC 2.3.1.51
   H+ + Myristoyl-CoA + 1-tetradecanoyl-sn-glycerol 3-phosphate → CoA + 1,2-ditetradecanoyl-sn-glycerol 3-phosphate  (cytosol)

21. stearoyl-1-acylglycerol-3-phosphate O-acyltransferase (rxn10213_c0), EC 2.3.1.51
   H+ + strcoa + 1-octadecanoyl-sn-glycerol 3-phosphate → CoA + 1,2-dioctadecanoyl-sn-glycerol 3-phosphate  (cytosol)

22. isoheptadecanoyl-1-acylglycerol-3-phosphate O-acyltransferase (rxn10214_c0), EC 2.3.1.51
   fa11coa + 1-isoheptadecanoyl-sn-glycerol 3-phosphate → H+ + CoA + 1,2-diisoheptadecanoyl-sn-glycerol 3-phosphate  (cytosol)

23. isoheptadecanoyl-phosphatidate cytidylyltransferase (rxn10220_c0), EC 2.7.7.41
   CTP + 1,2-diisoheptadecanoyl-sn-glycerol 3-phosphate ⇌ H+ + PPi + CDP-1,2-diisoheptadecanoylglycerol  (cytosol)

24. anteisoheptadecanoyl-1-acylglycerol-3-phosphate O-acyltransferase (rxn10215_c0), EC 2.3.1.51
   fa12coa + 1-anteisoheptadecanoyl-sn-glycerol 3-phosphate → H+ + CoA + 1,2-dianteisoheptadecanoyl-sn-glycerol 3-phosphate  (cytosol)

25. anteisoheptadecanoyl-phosphatidate cytidylyltransferase (rxn10221_c0), EC 2.7.7.41
   CTP + 1,2-dianteisoheptadecanoyl-sn-glycerol 3-phosphate ⇌ H+ + PPi + CDP-1,2-dianteisoheptadecanoylglycerol  (cytosol)

26. isotetradecanoyl-1-acylglycerol-3-phosphate O-acyltransferase (rxn10216_c0), EC 2.3.1.51
   fa1coa + 1-isotetradecanoyl-sn-glycerol 3-phosphate → H+ + CoA + 1,2-diisotetradecanoyl-sn-glycerol 3-phosphate  (cytosol)

27. isotetradecanoyl-phosphatidate cytidylyltransferase (rxn10222_c0), EC 2.7.7.41
   CTP + 1,2-diisotetradecanoyl-sn-glycerol 3-phosphate ⇌ H+ + PPi + CDP-1,2-diisotetradecanoylglycerol  (cytosol)

28. isopentadecanoyl-1-acylglycerol-3-phosphate O-acyltransferase (rxn10217_c0), EC 2.3.1.51
   fa3coa + 1-isopentadecanoyl-sn-glycerol 3-phosphate → H+ + CoA + 1,2-diisopentadecanoyl-sn-glycerol 3-phosphate  (cytosol)

29. isopentadecanoyl-phosphatidate cytidylyltransferase (rxn10223_c0), EC 2.7.7.41
   CTP + 1,2-diisopentadecanoyl-sn-glycerol 3-phosphate ⇌ H+ + PPi + CDP-1,2-diisopentadecanoylglycerol  (cytosol)

30. anteisopentadecanoyl-1-acylglycerol-3-phosphate O-acyltransferase (rxn10218_c0), EC 2.3.1.51
   fa4coa + 1-anteisopentadecanoyl-sn-glycerol 3-phosphate → H+ + CoA + 1,2-dianteisopentadecanoyl-sn-glycerol 3-phosphate  (cytosol)

31. anteisopentadecanoyl-phosphatidate cytidylyltransferase (rxn10224_c0), EC 2.7.7.41
   CTP + 1,2-dianteisopentadecanoyl-sn-glycerol 3-phosphate ⇌ H+ + PPi + CDP-1,2-dianteisopentadecanoylglycerol  (cytosol)

32. isohexadecanoyl-1-acylglycerol-3-phosphate O-acyltransferase (rxn10219_c0), EC 2.3.1.51
   fa6coa + 1-isohexadecanoyl-sn-glycerol 3-phosphate → H+ + CoA + 1,2-diisohexadecanoyl-sn-glycerol 3-phosphate  (cytosol)

33. isohexadecanoyl-phosphatidate cytidylyltransferase (rxn10225_c0), EC 2.7.7.41
   CTP + 1,2-diisohexadecanoyl-sn-glycerol 3-phosphate ⇌ H+ + PPi + CDP-1,2-diisohexadecanoylglycerol  (cytosol)

34. CDP-2-O-(3'-hydroxy)geranyl-3-O-geranyl-sn-glycerol synthase (rxn10457_c0), EC 2.7.7.41
   CTP + 2-O-(3’-hydroxy)geranyl-3-O-geranyl-sn-glycerol → PPi + CDP-2-O-(3’-hydroxy)geranyl-3-O-geranyl-sn-glycerol  (cytosol)